One subsystem of SRR9206025.asm1 (Gibbons-Lab/2021_microbiome_course_data), a genome-scale metabolic model of an organism or community that the file does not name: 15 reactions and 17 genes.
The model file names no subsystems; reactions are grouped by the subsystem or pathway that their identifiers have in BiGG, VMH, KEGG or MetaCyc, so a group may be only a fragment of its pathway.

1. Glucose 6-phosphate dehydrogenase, EC 1.1.1.363, 1.1.1.49
   D-Glucose 6-phosphate + Nicotinamide adenine dinucleotide phosphate <=> 6-phospho-D-glucono-1,5-lactone + H+ + Nicotinamide adenine dinucleotide phosphate - reduced  (cytosol)
   Genes: k141_27_72

2. 6-phosphogluconolactonase, EC 3.1.1.31
   6-phospho-D-glucono-1,5-lactone + H2O => 6-Phospho-D-gluconate + H+  (cytosol)
   Genes: k141_116_185 or k141_27_71 or k141_27_72

3. 6-phosphogluconate dehydratase, EC 4.2.1.12
   6-Phospho-D-gluconate => 2-Dehydro-3-deoxy-D-gluconate 6-phosphate + H2O  (cytosol)
   Genes: k141_114_64

4. 2-dehydro-3-deoxy-phosphogluconate aldolase, EC 4.1.2.14, 4.1.2.55
   2-Dehydro-3-deoxy-D-gluconate 6-phosphate => Glyceraldehyde 3-phosphate + Pyruvate  (cytosol)
   Genes: k141_99_56

5. Transaldolase, EC 2.2.1.2
   Glyceraldehyde 3-phosphate + Sedoheptulose 7-phosphate <=> D-Erythrose 4-phosphate + D-Fructose 6-phosphate  (cytosol)
   Genes: k141_23_44

6. Sedoheptulose 1,7-bisphosphate D-glyceraldehyde-3-phosphate-lyase, EC 4.1.2.13
   Sedoheptulose 1,7-bisphosphate <=> Dihydroxyacetone phosphate + D-Erythrose 4-phosphate  (cytosol)
   Genes: k141_23_104

7. Transketolase, EC 2.2.1.1
   D-Erythrose 4-phosphate + D-Xylulose 5-phosphate <=> D-Fructose 6-phosphate + Glyceraldehyde 3-phosphate  (cytosol)
   Genes: k141_126_91

8. Transketolase, EC 2.2.1.1
   Alpha-D-Ribose 5-phosphate + D-Xylulose 5-phosphate <=> Glyceraldehyde 3-phosphate + Sedoheptulose 7-phosphate  (cytosol)
   Genes: k141_126_91

9. Phosphofructokinase (s7p), EC 2.7.1.11
   ATP + Sedoheptulose 7-phosphate => ADP + H+ + Sedoheptulose 1,7-bisphosphate  (cytosol)
   Genes: k141_114_80 or k141_40_57 or k141_83_45

10. Sedoheptulose-bisphosphatase, EC 3.1.3.11, 3.1.3.37
   H2O + Sedoheptulose 1,7-bisphosphate => Phosphate + Sedoheptulose 7-phosphate  (cytosol)
   Genes: k141_27_80

11. Phosphogluconate dehydrogenase, EC 1.1.1.351, 1.1.1.44
   6-Phospho-D-gluconate + Nicotinamide adenine dinucleotide phosphate => CO2 + Nicotinamide adenine dinucleotide phosphate - reduced + D-Ribulose 5-phosphate  (cytosol)
   Genes: k141_27_73

12. Ribulose 5-phosphate 3-epimerase, EC 5.1.3.1
   D-Ribulose 5-phosphate <=> D-Xylulose 5-phosphate  (cytosol)
   Genes: k141_28_95

13. Ribose-5-phosphate isomerase, EC 5.3.1.6
   Alpha-D-Ribose 5-phosphate <=> D-Ribulose 5-phosphate  (cytosol)
   Genes: k141_114_120 or k141_126_92

14. Glucose 6 phosphate isomerase, EC 5.1.3.15, 5.3.1.9
   D-Glucose 6-phosphate <=> Beta D glucose 6 phosphate  (cytosol)
   Genes: k141_40_214

15. Beta-D-Glucose-6-phosphate NADP+ 1-oxoreductase, EC 1.1.1.363, 1.1.1.49
   Beta D glucose 6 phosphate + Nicotinamide adenine dinucleotide phosphate => 6-phospho-D-glucono-1,5-lactone + H+ + Nicotinamide adenine dinucleotide phosphate - reduced  (cytosol)
   Genes: k141_27_72

Genes: k141_99_56, k141_114_64, k141_23_104, k141_27_72, k141_40_214, k141_27_73, k141_114_80, k141_40_57, k141_83_45, k141_116_185, k141_27_71, k141_28_95, k141_114_120, k141_126_92, k141_27_80, k141_23_44, k141_126_91

Subsystem: Pentose phosphate pathway